Membrane Metabolism in Micromonospora aurantiaca ATCC 27029
Subsystem of EMBL GEMs Micromonospora aurantiaca ATCC 27029, a genome-scale metabolic model of Micromonospora aurantiaca ATCC 27029. It holds 10 reactions and 4 genes.
The model file names no subsystems; reactions are grouped by the subsystem or pathway that their identifiers have in BiGG, VMH, KEGG or MetaCyc, so a group may be only a fragment of its pathway.

1. FASm220
   3 H+ + (S)-Methylmalonyl-CoA + 2 NADPH + Arachidic acid → CO2 + CoA + H2O + 2 NADP+ + Methyl behenic acid  (cytosol)
   Genes: WP_013287043.1

2. FASm240
   3 H+ + (S)-Methylmalonyl-CoA + 2 NADPH + Methyl behenic acid → CO2 + CoA + H2O + 2 NADP+ + Dimethyl lignoceric acid  (cytosol)
   Genes: WP_013287043.1

3. FASm260
   3 H+ + (S)-Methylmalonyl-CoA + 2 NADPH + Dimethyl lignoceric acid → CO2 + CoA + H2O + 2 NADP+ + Tri-methyl hexacosanoate  (cytosol)
   Genes: WP_013287043.1

4. FASm280
   3 H+ + (S)-Methylmalonyl-CoA + 2 NADPH + Tri-methyl hexacosanoate → CO2 + CoA + H2O + 2 NADP+ + Tetra-methyl octacosanoate  (cytosol)
   Genes: WP_013287043.1

5. PDIMAS
   2 H+ + 2 Tetra-methyl octacosanoate + Phthiocerol A → 2 H2O + Phthiocerol dimycocerosate A (Mtb)  (cytosol)

6. GGLUCT2
   5 L Glutamyl L alanine → L-Alanine + 5-Oxoproline  (cytosol)

7. PREPTHS
   14 H+ + 2 Malonyl-CoA + 2 (S)-Methylmalonyl-CoA + 10 NADPH + Eicosanoyl-ACP (n-C20:0) → 2 CO2 + 4 CoA + 5 H2O + 10 NADP+ + Phthiocerol precursor bound ACP  (cytosol)
   Genes: WP_013285948.1 and WP_013287043.1 and WP_013287044.1

8. PREPHACPH
   H2O + Phthiocerol precursor bound ACP → Acyl carrier protein + H+ + Phthiocerol precursor  (cytosol)
   Genes: WP_013285628.1

9. PHTHDLS
   H+ + Phthiocerol precursor → CO2 + Phthiodolone  (cytosol)

10. PHTHS
   S-Adenosyl-L-methionine + NADPH + Phthiodolone → S-Adenosyl-L-homocysteine + NADP+ + Phthiocerol A  (cytosol)